A KEGG organism pathway
Organism: Nitratireductor rhodophyticola (Prokaryotes > Bacteria > Alphaproteobacteria > Nitratireductor)
The steps and any description are KEGG's general ones. This genome's genes are matched to them by orthology.

[Reaction sequence 1]
Step 1: Nitrate => Nitrite. Nitrite + Acceptor + H2O <=> Nitrate + Reduced acceptor (R00798, EC 1.7.99.-). Catalysed by nitrate reductase / nitrite oxidoreductase, alpha subunit: T8J41_06810; nitrate reductase / nitrite oxidoreductase, beta subunit: narH (T8J41_06815); assimilatory nitrate reductase catalytic subunit: T8J41_09560; nitrate reductase gamma subunit: narI (T8J41_06825).
Step 2: Nitrite => Ammonia. Ammonia + 3 NAD+ + 2 H2O <=> Nitrite + 3 NADH + 3 H+ (R00787, EC 1.7.1.4). Catalysed by nitrite reductase [NAD(P)H] small subunit: nirD (T8J41_09555); nitrite reductase [NAD(P)H] large subunit: nirB (T8J41_09550). Alternatively: Ammonia + 3 NADP+ + 2 H2O <=> Nitrite + 3 NADPH + 3 H+ (R00789, EC 1.7.1.4). Catalysed by nitrite reductase [NAD(P)H] small subunit: nirD; nitrite reductase [NAD(P)H] large subunit: nirB.

[Further reactions]
- Nitrate => Nitrite. Nitrate + Hydroquinone <=> Nitrite + Quinone + H2O (R09497, EC 1.7.5.1). Catalysed by nitrate reductase / nitrite oxidoreductase, alpha subunit: T8J41_06810; nitrate reductase / nitrite oxidoreductase, beta subunit: narH; nitrate reductase gamma subunit: narI.

This pathway is Nitrogen cycle - Nitratireductor rhodophyticola.
KEGG pathway nrh01310
Class: Pathway map

[Modules complete in this genome]
- Assimilatory nitrate reduction, nitrate => ammonia (M00531)
